One subsystem of Model Exported from COBRA Toolbox (emilpaulitz/PCM), a genome-scale metabolic model of an organism or community that the file does not name: 5 reactions and 4 genes.

- 4 H2O, water + Guanosine triphosphate <=> 2 Orthophosphate + Formate + H+, proton + 2,5-Diamino-6-(5-phospho-D-ribosylamino)pyrimidin-4(3H)-one in the chloroplast. GTP 7,8-8,9-dihydrolase (diphosphate-forming) (EC 3.5.4.25), encoded by ATN13_5G63110.
- H2O, water + 5-Amino-6-(5'-phospho-D-ribitylamino)uracil <=> Orthophosphate + 2 H+, proton + 5-Amino-6-(1-D-ribitylamino)uracil in the chloroplast. 5-amino-6-(5-phospho-D-ribitylamino)uracil phosphohydrolase (EC 3.1.3.104), encoded by ATN13_4G18710.
- H2O, water + H+, proton + 2,5-Diamino-6-(5-phospho-D-ribosylamino)pyrimidin-4(3H)-one => Ammonia + 5-Amino-6-(5'-phosphoribosylamino)uracil in the chloroplast. diaminohydroxyphosphoribosylaminopyrimidine deaminase; 3.5.4.26, encoded by ATN13_4G27910.
- NADPH + H+, proton + 5-Amino-6-(5'-phosphoribosylamino)uracil => NADP+ + 5-Amino-6-(5'-phospho-D-ribitylamino)uracil in the chloroplast. aminodioxyphosphoribosylaminopyrimidine reductase; 1.1.1.193, encoded by ATN13_4G27910.
- 2 6,7-Dimethyl-8-(D-ribityl)lumazine => 5-Amino-6-(1-D-ribitylamino)uracil + Riboflavin in the chloroplast. riboflavin synthase; 2.5.1.9, encoded by ATN13_2G20580.

Genes: ATN13_5G63110, ATN13_4G18710, ATN13_4G27910, ATN13_2G20580

Subsystem: MetaCyc:flavin biosynthesis I (bacteria and plants)